Pathway: Selenocompound metabolism - Vibrio cholerae O1 M66-2
KEGG pathway vcm00450
Organism: Vibrio cholerae O1 M66-2 (Prokaryotes > Bacteria > other Gammaproteobacteria > Vibrio)
Projected from a reference pathway through KEGG orthologs, so not all of it need apply to this organism.
Class: Metabolism > Metabolism of other amino acids

## Reactions
* Selenate => Adenylyl selenate. ATP + Selenate <=> Diphosphate + Adenylyl selenate (R04929, EC 2.7.7.4). Catalysed by sulfate adenylyltransferase subunit 1: cysN (VCM66_2479); sulfate adenylyltransferase subunit 2: cysD (VCM66_2480).
* L-Selenocysteine => L-Selenocystathionine. O-Phosphorylhomoserine + L-Selenocysteine <=> L-Selenocystathionine + Orthophosphate (R04944, EC 2.5.1.48). Catalysed by cystathionine gamma-synthase: metB (VCM66_2603).
* L-Selenocystathionine => Selenohomocysteine. L-Selenocystathionine + H2O <=> Selenohomocysteine + Ammonia + Pyruvate (R04941, EC 4.4.1.13). Catalysed by cysteine-S-conjugate beta-lyase: metC (VCM66_1611).
* Selenohomocysteine => L-Selenomethionine. Selenohomocysteine + 5-Methyltetrahydropteroyltri-L-glutamate <=> L-Selenomethionine + Tetrahydropteroyltri-L-glutamate (R09365, EC 2.1.1.13, 2.1.1.14). Catalysed by 5-methyltetrahydrofolate--homocysteine methyltransferase: metH (VCM66_0375); 5-methyltetrahydropteroyltriglutamate--homocysteine methyltransferase: metE (VCM66_1644).
* L-Selenomethionine => Selenomethionyl-tRNA(Met). ATP + L-Selenomethionine + tRNA(Met) <=> AMP + Diphosphate + Selenomethionyl-tRNA(Met) (R04773, EC 6.1.1.10). Catalysed by methionyl-tRNA synthetase: metG (VCM66_0991).
* L-Selenocysteine => L-Selenocystathionine. O-Succinyl-L-homoserine + L-Selenocysteine <=> L-Selenocystathionine + Succinate (R04946, EC 2.5.1.48). Catalysed by cystathionine gamma-synthase: metB.
* Selenite => Hydrogen selenide. Hydrogen selenide + 3 NADP+ + 3 H2O <=> Selenite + 3 NADPH + 5 H+ (R03596, EC 1.8.1.9). Catalysed by thioredoxin reductase (NADPH): trxB (VCM66_1137).
* Methylselenic acid => Methaneselenol. 2 NADPH + 2 H+ + Methylselenic acid <=> 2 NADP+ + 2 H2O + Methaneselenol (R09372, EC 1.8.1.9). Catalysed by thioredoxin reductase (NADPH): trxB.
